C_scindens_ATCC35704 (cumbof/muODE): PWY2
Organism: an organism or community that the file does not name
4 reactions and 2 genes.

- 2 H2O2 => 2 H2O + O2 in the cytosol. hydrogen-peroxide:hydrogen-peroxide oxidoreductase (EC 1.11.1.6, 1.11.1.21), encoded by CP036170_1_1355 or CP036170_1_2432.
- H2O2 + Methanol => 2 H2O + Formaldehyde in the cytosol. methanol:hydrogen-peroxide oxidoreductase (EC 1.11.1.6, 1.11.1.21), encoded by CP036170_1_1355 or CP036170_1_2432.
- 3 O2 + 2 3-Hydroxyanthranilate => 3 H2O2 + Cinnavalininate in the cytosol. Hydorogen-peroxide:hydrogen-peroxide oxidoreductase (EC 1.11.1.6, 1.11.1.21), encoded by CP036170_1_1355 or CP036170_1_2432.
- 4 O2 + 2 3-Hydroxyanthranilate => 2 H+ + 2 H2O2 + Cinnavalininate + 2 O2- in the cytosol. Hydorogen-peroxide:hydrogen-peroxide oxidoreductase (EC 1.11.1.6, 1.11.1.21), encoded by CP036170_1_1355 or CP036170_1_2432.